# Biotin metabolism - Xanthomonas citri pv. citri MN11
KEGG pathway xcr00780
Organism: Xanthomonas citri pv. citri MN11 (Prokaryotes > Bacteria > other Gammaproteobacteria > Xanthomonas)
Projected from a reference pathway through KEGG orthologs, so not all of it need apply to this organism.
Class: Metabolism > Metabolism of cofactors and vitamins

[Biotin biosynthesis, pimeloyl-ACP/CoA => biotin (module M00123, complete in this genome)]
(1) Pimeloyl-[acyl-carrier protein] => 8-Amino-7-oxononanoate. Pimeloyl-[acyl-carrier protein] + L-Alanine <=> 8-Amino-7-oxononanoate + Acyl-carrier protein + CO2 (R10124, EC 2.3.1.47). Catalysed by 8-amino-7-oxononanoate synthase: J163_00505.
(2) New starting compound: Pimeloyl-CoA => 8-Amino-7-oxononanoate. Pimeloyl-CoA + L-Alanine <=> 8-Amino-7-oxononanoate + CoA + CO2 (R03210, EC 2.3.1.47). Catalysed by 8-amino-7-oxononanoate synthase: J163_00505.
(3) 8-Amino-7-oxononanoate => 7,8-Diaminononanoate. S-Adenosyl-L-methionine + 8-Amino-7-oxononanoate <=> S-Adenosyl-4-methylthio-2-oxobutanoate + 7,8-Diaminononanoate (R03231, EC 2.6.1.62). Catalysed by adenosylmethionine---8-amino-7-oxononanoate aminotransferase: J163_03229.
(4) 7,8-Diaminononanoate => Dethiobiotin. ATP + 7,8-Diaminononanoate + CO2 <=> ADP + Orthophosphate + Dethiobiotin (R03182, EC 6.3.3.3). Catalysed by dethiobiotin synthetase: J163_03774.
(5) Dethiobiotin => Biotin. Dethiobiotin + Sulfur donor + 2 S-Adenosyl-L-methionine + 2 e- + 2 H+ <=> Biotin + 2 L-Methionine + 2 5'-Deoxyadenosine (R01078, EC 2.8.1.6). Catalysed by biotin synthase: J163_00506.

[Pimeloyl-ACP biosynthesis, BioC-BioH pathway, malonyl-ACP => pimeloyl-ACP (module M00572, partly present)]
(1) Malonyl-[acyl-carrier protein] => Malonyl-[acp] methyl ester. S-Adenosyl-L-methionine + Malonyl-[acyl-carrier protein] <=> S-Adenosyl-L-homocysteine + Malonyl-[acp] methyl ester (R09543, EC 2.1.1.197). Catalysed by malonyl-CoA O-methyltransferase: J163_00501, J163_01840.
(2) Malonyl-[acp] methyl ester => 3-Ketoglutaryl-[acp] methyl ester. Malonyl-[acp] methyl ester + Malonyl-[acyl-carrier protein] <=> 3-Ketoglutaryl-[acp] methyl ester + CO2 + Acyl-carrier protein (R10115, EC 2.3.1.179, 2.3.1.41). Catalysed by 3-oxoacyl-[acyl-carrier-protein] synthase I: J163_03782, J163_04213; 3-oxoacyl-[acyl-carrier-protein] synthase II: J163_01259.
(3) 3-Ketoglutaryl-[acp] methyl ester => 3-Hydroxyglutaryl-[acp] methyl ester. 3-Ketoglutaryl-[acp] methyl ester + NADPH + H+ <=> 3-Hydroxyglutaryl-[acp] methyl ester + NADP+ (R10116, EC 1.1.1.100). Catalysed by 3-oxoacyl-[acyl-carrier protein] reductase: J163_00502, J163_04218, J163_01257, J163_00195, J163_02276.
(4) 3-Hydroxyglutaryl-[acp] methyl ester => Enoylglutaryl-[acp] methyl ester. 3-Hydroxyglutaryl-[acp] methyl ester <=> Enoylglutaryl-[acp] methyl ester + H2O (R10117, EC 4.2.1.59). Catalysed by 3-hydroxyacyl-[acyl-carrier-protein] dehydratase: J163_01552.
(5) Enoylglutaryl-[acp] methyl ester => Glutaryl-[acp] methyl ester. Reaction R10118. No gene is listed for this step.
(6) Glutaryl-[acp] methyl ester => 3-Ketopimeloyl-[acp] methyl ester. Glutaryl-[acp] methyl ester + Malonyl-[acyl-carrier protein] <=> 3-Ketopimeloyl-[acp] methyl ester + CO2 + Acyl-carrier protein (R10119, EC 2.3.1.179, 2.3.1.41). Catalysed by 3-oxoacyl-[acyl-carrier-protein] synthase I: J163_03782, J163_04213; 3-oxoacyl-[acyl-carrier-protein] synthase II: J163_01259.
(7) 3-Ketopimeloyl-[acp] methyl ester => 3-Hydroxypimeloyl-[acp] methyl ester. 3-Ketopimeloyl-[acp] methyl ester + NADPH + H+ <=> 3-Hydroxypimeloyl-[acp] methyl ester + NADP+ (R10120, EC 1.1.1.100). Catalysed by 3-oxoacyl-[acyl-carrier protein] reductase: J163_00502, J163_04218, J163_01257, J163_00195, J163_02276.
(8) 3-Hydroxypimeloyl-[acp] methyl ester => Enoylpimeloyl-[acp] methyl ester. 3-Hydroxypimeloyl-[acp] methyl ester <=> Enoylpimeloyl-[acp] methyl ester + H2O (R10121, EC 4.2.1.59). Catalysed by 3-hydroxyacyl-[acyl-carrier-protein] dehydratase: J163_01552.
(9) Enoylpimeloyl-[acp] methyl ester => Pimeloyl-[acyl-carrier protein] methyl ester. Reaction R10122. No gene is listed for this step.
(10) Pimeloyl-[acyl-carrier protein] methyl ester => Pimeloyl-[acyl-carrier protein]. Pimeloyl-[acyl-carrier protein] methyl ester + H2O <=> Pimeloyl-[acyl-carrier protein] + Methanol (R09725, EC 3.1.1.85). Catalysed by pimeloyl-[acyl-carrier protein] methyl ester esterase: J163_00503.

[Further reactions]
- 8-Amino-7-(carboxyamino)nonanoate => Dethiobiotin. 8-Amino-7-(carboxyamino)nonanoate + ATP <=> Dethiobiotin + ADP + Orthophosphate (R12934, EC 6.3.3.3). Catalysed by dethiobiotin synthetase: J163_03774.
- Biotin => Biotinyl-5'-AMP. ATP + Biotin <=> Diphosphate + Biotinyl-5'-AMP (R01074, EC 6.3.4.15). Catalysed by BirA family transcriptional regulator, biotin operon repressor / biotin---[acetyl-CoA-carboxylase] ligase: J163_04146.
- Biotinyl-5'-AMP => Holo-[carboxylase]. Biotinyl-5'-AMP + Apo-[carboxylase] <=> AMP + Holo-[carboxylase] (R05145, EC 6.3.4.15). Catalysed by BirA family transcriptional regulator, biotin operon repressor / biotin---[acetyl-CoA-carboxylase] ligase: J163_04146.

[Modules complete in this genome]
- Biotin biosynthesis, pimeloyl-ACP/CoA => biotin (M00123)
